One subsystem of AGORA2 Salmonella enterica subsp enterica serovar Pomona str ATCC 10729, a genome-scale metabolic model of Salmonella enterica subsp enterica serovar Pomona str ATCC 10729, version 2.01: 205 reactions and 63 genes (part 2 of 2).

reaction | equation | compartment | EC | gene rule | PMID
isotetradecanoyl-glycerol-3-phosphate O-acyltransferase | Glycerol 3-phosphate + H+ + fa1coa,Iso-C14:0 CoA Isotetradecanoyl-CoA → 1-isotetradecanoyl-sn-glycerol 3-phosphate (12-methyl-tridecanoyl, iso-C14) + CoA | cytosol | 2.3.1.15 | (WP_001272785.1 or SEEPO729_RS20910) or (SEEPO729_RS03140 and SEEPO729_RS13180) | -
isotetradecanoyl-1-acylglycerol-3-phosphate O-acyltransferase | 1-isotetradecanoyl-sn-glycerol 3-phosphate (12-methyl-tridecanoyl, iso-C14) + fa1coa,Iso-C14:0 CoA Isotetradecanoyl-CoA → CoA + H+ + 1,2-diisotetradecanoyl-sn-glycerol 3-phosphate (12-methyl-tridecanoyl, iso-C14) | cytosol | 2.3.1.51 | SEEPO729_RS03320 | -
isotetradecanoyl-phosphatidate cytidylyltransferase | CTP + H+ + 1,2-diisotetradecanoyl-sn-glycerol 3-phosphate (12-methyl-tridecanoyl, iso-C14) → CDP-1,2-diisotetradecanoylglycerol (12-methyl-tridecanoyl, iso-C14) + Diphosphate | cytosol | 2.7.7.41 | WP_000922422.1 or SEEPO729_RS17765 | -
isotetradecanoyl-CDPdiacylglycerolsn-glycerol-3-phosphate 3-phosphatidyltransferase | CDP-1,2-diisotetradecanoylglycerol (12-methyl-tridecanoyl, iso-C14) + Glycerol 3-phosphate → CMP + H+ + Phosphatidylglycerophosphate (12-methyltridecanoyl, iso-C14) | cytosol | 2.7.8.5 | SEEPO729_RS09055 or WP_001160192.1 | -
isotetradecanoyl-Phosphatidylglycerophosphate phosphohydrolase | H2O + Phosphatidylglycerophosphate (12-methyltridecanoyl, iso-C14) → Phosphatidylglycerol (12-methyltridecanoyl, iso-C14) + phosphate | cytosol | 3.1.3.27 | (WP_000154056.1 or SEEPO729_RS16635) or (SEEPO729_RS10380 or WP_000948651.1) | -
isotetradecanoyl-CDPdiacylglycerol-serine O-phosphatidyltransferase | CDP-1,2-diisotetradecanoylglycerol (12-methyl-tridecanoyl, iso-C14) + L-serine → CMP + H+ + Phosphatidylserine (12-methyl-tridecanoyl, iso-C14) | cytosol | 2.7.8.8 | WP_000949286.1 or SEEPO729_RS05730 | -
isotetradecanoyl-phosphatidylserine decarboxylase | H+ + Phosphatidylserine (12-methyl-tridecanoyl, iso-C14) → CO2 + Phosphatidylethanolamine (12-methyl-tridecanoyl, iso-C14) | cytosol | 4.1.1.65 | SEEPO729_RS20160 | -
isopentadecanoyl-glycerol-3-phosphate O-acyltransferase | Glycerol 3-phosphate + H+ + fa3coa,Iso-C15:0 CoA Isopentadecanoyl-CoA → 1-isopentadecanoyl-sn-glycerol 3-phosphate (13-methyl-tetradecanoyl, iso-C15) + CoA | cytosol | 2.3.1.15 | (SEEPO729_RS20910 or WP_001272785.1) or (SEEPO729_RS03140 and SEEPO729_RS13180) | -
isopentadecanoyl-1-acylglycerol-3-phosphate O-acyltransferase | 1-isopentadecanoyl-sn-glycerol 3-phosphate (13-methyl-tetradecanoyl, iso-C15) + fa3coa,Iso-C15:0 CoA Isopentadecanoyl-CoA → CoA + H+ + 1,2-diisopentadecanoyl-sn-glycerol 3-phosphate (13-methyl-tetradecanoyl, iso-C15) | cytosol | 2.3.1.51 | SEEPO729_RS03320 | -
isopentadecanoyl-phosphatidate cytidylyltransferase | CTP + H+ + 1,2-diisopentadecanoyl-sn-glycerol 3-phosphate (13-methyl-tetradecanoyl, iso-C15) → CDP-1,2-diisopentadecanoylglycerol (13-methyl-tetradecanoyl, iso-C15) + Diphosphate | cytosol | 2.7.7.41 | SEEPO729_RS17765 or WP_000922422.1 | -
isopentadecanoyl-CDPdiacylglycerolsn-glycerol-3-phosphate 3-phosphatidyltransferase | CDP-1,2-diisopentadecanoylglycerol (13-methyl-tetradecanoyl, iso-C15) + Glycerol 3-phosphate → CMP + H+ + Phosphatidylglycerophosphate (13-methyltetradecanoyl, iso-C15) | cytosol | 2.7.8.5 | WP_001160192.1 or SEEPO729_RS09055 | -
isopentadecanoyl-Phosphatidylglycerophosphate phosphohydrolase | H2O + Phosphatidylglycerophosphate (13-methyltetradecanoyl, iso-C15) → Phosphatidylglycerol (13-methyltetradecanoyl, iso-C15) + phosphate | cytosol | 3.1.3.27 | (WP_000154056.1 or SEEPO729_RS16635) or (SEEPO729_RS10380 or WP_000948651.1) | -
isopentadecanoyl-CDPdiacylglycerol-serine O-phosphatidyltransferase | CDP-1,2-diisopentadecanoylglycerol (13-methyl-tetradecanoyl, iso-C15) + L-serine → CMP + H+ + Phosphatidylserine (13-methyl-tetradecanoyl, iso-C15) | cytosol | 2.7.8.8 | SEEPO729_RS05730 or WP_000949286.1 | -
isopentadecanoyl-phosphatidylserine decarboxylase | H+ + Phosphatidylserine (13-methyl-tetradecanoyl, iso-C15) → CO2 + Phosphatidylethanolamine (13-methyl-tetradecanoyl, iso-C15) | cytosol | 4.1.1.65 | SEEPO729_RS20160 | -
isohexadecanoyl-glycerol-3-phosphate O-acyltransferase | Glycerol 3-phosphate + H+ + fa6coa,Iso-C16:0 CoA Isohexadecanoyl-CoA → 1-isohexadecanoyl-sn-glycerol 3-phosphate (14-methyl-pentadecanoyl, iso-C16) + CoA | cytosol | 2.3.1.15 | (WP_001272785.1 or SEEPO729_RS20910) or (SEEPO729_RS13180 and SEEPO729_RS03140) | -
isohexadecanoyl-1-acylglycerol-3-phosphate O-acyltransferase | 1-isohexadecanoyl-sn-glycerol 3-phosphate (14-methyl-pentadecanoyl, iso-C16) + fa6coa,Iso-C16:0 CoA Isohexadecanoyl-CoA → CoA + H+ + 1,2-diisohexadecanoyl-sn-glycerol 3-phosphate (14-methyl-pentadecanoyl, iso-C16) | cytosol | 2.3.1.51 | SEEPO729_RS03320 | -
isohexadecanoyl-phosphatidate cytidylyltransferase | CTP + H+ + 1,2-diisohexadecanoyl-sn-glycerol 3-phosphate (14-methyl-pentadecanoyl, iso-C16) → CDP-1,2-diisohexadecanoylglycerol (14-methyl-pentadecanoyl, iso-C16) + Diphosphate | cytosol | 2.7.7.41 | SEEPO729_RS17765 or WP_000922422.1 | -
isohexadecanoyl-CDPdiacylglycerolsn-glycerol-3-phosphate 3-phosphatidyltransferase | CDP-1,2-diisohexadecanoylglycerol (14-methyl-pentadecanoyl, iso-C16) + Glycerol 3-phosphate → CMP + H+ + Phosphatidylglycerophosphate (14-methylpentadecanoyl, iso-C16) | cytosol | 2.7.8.5 | WP_001160192.1 or SEEPO729_RS09055 | -
isohexadecanoyl-Phosphatidylglycerophosphate phosphohydrolase | H2O + Phosphatidylglycerophosphate (14-methylpentadecanoyl, iso-C16) → Phosphatidylglycerol (14-methylpentadecanoyl, iso-C16) + phosphate | cytosol | 3.1.3.27 | (WP_000154056.1 or SEEPO729_RS16635) or (WP_000948651.1 or SEEPO729_RS10380) | -
isohexadecanoyl-CDPdiacylglycerol-serine O-phosphatidyltransferase | CDP-1,2-diisohexadecanoylglycerol (14-methyl-pentadecanoyl, iso-C16) + L-serine → CMP + H+ + Phosphatidylserine (14-methyl-pentadecanoyl, iso-C16) | cytosol | 2.7.8.8 | SEEPO729_RS05730 or WP_000949286.1 | -
isohexadecanoyl-phosphatidylserine decarboxylase | H+ + Phosphatidylserine (14-methyl-pentadecanoyl, iso-C16) → CO2 + Phosphatidylethanolamine (14-methyl-pentadecanoyl, iso-C16) | cytosol | 4.1.1.65 | SEEPO729_RS20160 | -
isoheptadecanoyl-glycerol-3-phosphate O-acyltransferase | Glycerol 3-phosphate + fa11coa, Iso-C17:0 CoA Isoheptadecanoyl-CoA → 1-isoheptadecanoyl-sn-glycerol 3-phosphate (15-methyl-hexadecanoyl, iso-C17) + CoA | cytosol | 2.3.1.15 | (SEEPO729_RS20910 or WP_001272785.1) or (SEEPO729_RS03140 and SEEPO729_RS13180) | -
isoheptadecanoyl-1-acylglycerol-3-phosphate O-acyltransferase | 1-isoheptadecanoyl-sn-glycerol 3-phosphate (15-methyl-hexadecanoyl, iso-C17) + fa11coa, Iso-C17:0 CoA Isoheptadecanoyl-CoA → CoA + 1,2-diisoheptadecanoyl-sn-glycerol 3-phosphate (15-methyl-hexadecanoyl, iso-C17) | cytosol | 2.3.1.51 | SEEPO729_RS03320 | -
isoheptadecanoyl-phosphatidate cytidylyltransferase | CTP + H+ + 1,2-diisoheptadecanoyl-sn-glycerol 3-phosphate (15-methyl-hexadecanoyl, iso-C17) → CDP-1,2-diisoheptadecanoylglycerol (15-methyl-hexadecanoyl, iso-C17) + Diphosphate | cytosol | 2.7.7.41 | SEEPO729_RS17765 or WP_000922422.1 | -
isoheptadecanoyl-CDPdiacylglycerolsn-glycerol-3-phosphate 3-phosphatidyltransferase | CDP-1,2-diisoheptadecanoylglycerol (15-methyl-hexadecanoyl, iso-C17) + Glycerol 3-phosphate → CMP + H+ + Phosphatidylglycerophosphate (15-methyl-hexadecanoyl, iso-C17) | cytosol | 2.7.8.5 | WP_001160192.1 or SEEPO729_RS09055 | -
isoheptadecanoyl-Phosphatidylglycerophosphate phosphohydrolase | H2O + Phosphatidylglycerophosphate (15-methyl-hexadecanoyl, iso-C17) → Phosphatidylglycerol (15-methyl-hexadecanoyl, iso-C17) + phosphate | cytosol | 3.1.3.27 | (SEEPO729_RS16635 or WP_000154056.1) or (SEEPO729_RS10380 or WP_000948651.1) | -
isoheptadecanoyl-CDPdiacylglycerol-serine O-phosphatidyltransferase | CDP-1,2-diisoheptadecanoylglycerol (15-methyl-hexadecanoyl, iso-C17) + L-serine → CMP + H+ + Phosphatidylserine (15-methyl-hexadecanoyl, iso-C17) | cytosol | 2.7.8.8 | WP_000949286.1 or SEEPO729_RS05730 | -
isoheptadecanoyl-phosphatidylserine decarboxylase | H+ + Phosphatidylserine (15-methyl-hexadecanoyl, iso-C17) → CO2 + Phosphatidylethanolamine (15-methyl-hexadecanoyl, iso-C17) | cytosol | 4.1.1.65 | SEEPO729_RS20160 | -
Glycerol-3-Phosphate Dehydrogenase (NAD) | Glycerol 3-phosphate + NAD+ ⇌ Dihydroxyacetone phosphate + H+ + NADH | cytosol | 1.1.1.94 | SEEPO729_RS00695 or SEEPO729_RS00695 | -
Acyl-CoA:glycerone-phosphate O-acyltransferase | Acyl coenzyme A + Dihydroxyacetone phosphate ⇌ 1-acylglycerone 3-phosphate(2-) + CoA + H+ | cytosol | - | WP_001122763.1 or SEEPO729_RS21085 | -
glycerol-3-phosphate dehydrogenase (NADP) | Glycerol 3-phosphate + NADP+ → Dihydroxyacetone phosphate + H+ + NADPH | cytosol | 1.1.1.94 | SEEPO729_RS00695 or SEEPO729_RS00695 | -
glycerol-3-phosphate dehydrogenase (ubiquinone-8) | Glycerol 3-phosphate + Ubiquinone-8 → Dihydroxyacetone phosphate + Ubiquinol-8 | cytosol | 1.1.99.5 | WP_000448178.1 | -
glycerol-3-phosphate dehydrogenase (menaquinone-8) | Glycerol 3-phosphate + Menaquinone 8 → Dihydroxyacetone phosphate + Menaquinol 8 | cytosol | 1.1.99.5 | SEEPO729_RS01510 or (SEEPO729_RS07360 and (WP_000857205.1 or SEEPO729_RS07365)) | -
glycerol-3-phosphate dehydrogenase (demethylmenaquinone-8) | 2-Demethylmenaquinone 8 + Glycerol 3-phosphate → 2-Demethylmenaquinol 8 + Dihydroxyacetone phosphate | cytosol | 1.1.99.5 | SEEPO729_RS01510 or ((SEEPO729_RS07365 or WP_000857205.1) and SEEPO729_RS07360) | -
glycerol 3 phosphate dehydrogenase FAD irreversible | FAD + Glycerol 3-phosphate → Dihydroxyacetone phosphate + FADH2 | cytosol | - | SEEPO729_RS07360 or SEEPO729_RS01510 or (SEEPO729_RS07365 or WP_000857205.1) or WP_000448178.1 | -
Glycerophosphodiester glycerophosphohydrolase | Glycerophosphodiester + H2O ⇌ Glycerol 3-phosphate + H+ + alcohol | cytosol | - | WP_000858944.1 or WP_000073548.1 | -
Phosphatidylserine syntase (n-C14:0) | CDP-1,2-ditetradecanoylglycerol + L-serine → CMP + H+ + phosphatidylserine (ditetradecanoyl, n-C14:0) | cytosol | 2.7.8.8 | WP_000949286.1 or SEEPO729_RS05730 | -
Phosphatidylserine decarboxylase (n-C14:0) | H+ + phosphatidylserine (ditetradecanoyl, n-C14:0) → CO2 + phosphatidylethanolamine (ditetradecanoyl, n-C14:0) | cytosol | 4.1.1.65 | SEEPO729_RS20160 | -
N-Acyl-L-amino-acid amidohydrolase | N-Acyl-L-amino acid + H2O ⇌ R total + H+ + L-2-Amino acid | cytosol | - | WP_001277825.1 | -
6-carboxyhexanoate-CoA ligase | ATP + CoA + Pimelate → AMP + Pimeloyl-CoA + Diphosphate | cytosol | 6.2.1.14 | - | -
diacylglycerol kinase (n-C12:0) | 1,2-Diacyl-sn-glycerol (didodecanoyl, n-C12:0) + ATP → ADP + H+ + 1,2-didodecanoyl-sn-glycerol 3-phosphate | cytosol | 2.7.1.107 | WP_000002900.1 or SEEPO729_RS20905 | -
diacylglycerol kinase (n-C14:0) | 1,2-Diacyl-sn-glycerol (ditetradecanoyl, n-C14:0) + ATP → ADP + H+ + 1,2-ditetradecanoyl-sn-glycerol 3-phosphate | cytosol | 2.7.1.107 | SEEPO729_RS20905 or WP_000002900.1 | -
diacylglycerol kinase (n-C14:1) | 1,2-Diacyl-sn-glycerol (ditetradec-7-enoyl, n-C14:1) + ATP → ADP + H+ + 1,2-ditetradec-7-enoyl-sn-glycerol 3-phosphate | cytosol | 2.7.1.107 | SEEPO729_RS20905 or WP_000002900.1 | -
diacylglycerol kinase (n-C16:0) | 1,2-Diacyl-sn-glycerol (dihexadecanoyl, n-C16:0) + ATP → ADP + H+ + 1,2-dihexadecanoyl-sn-glycerol 3-phosphate | cytosol | 2.7.1.107 | WP_000002900.1 or SEEPO729_RS20905 | -
diacylglycerol kinase (n-C16:1) | 1,2-Diacyl-sn-glycerol (dihexadec-9-enoyl, n-C16:1) + ATP → ADP + H+ + 1,2-dihexadec-9-enoyl-sn-glycerol 3-phosphate | cytosol | 2.7.1.107 | WP_000002900.1 or SEEPO729_RS20905 | -
diacylglycerol kinase (n-C18:0) | 1,2-Diacyl-sn-glycerol (dioctadecanoyl, n-C18:0) + ATP → ADP + H+ + 1,2-dioctadecanoyl-sn-glycerol 3-phosphate | cytosol | 2.7.1.107 | WP_000002900.1 or SEEPO729_RS20905 | -
diacylglycerol kinase (n-C18:1) | 1,2-Diacyl-sn-glycerol (dioctadec-11-enoyl, n-C18:1) + ATP → ADP + H+ + 1,2-dioctadec-11-enoyl-sn-glycerol 3-phosphate | cytosol | 2.7.1.107 | WP_000002900.1 or SEEPO729_RS20905 | -
Ethanolamine-Phosphate Cytidylyltransferase | (2-Aminoethyl)phosphonate + CTP + H+ → CMP-2-aminoethylphosphonate + Diphosphate | cytosol | 2.7.7.14 | SEEPO729_RS15580 | -
Glycerol 1,2-cyclic phosphate 2-glycerophosphohydrolase | Glycerol 1,2-cyclic phosphate + H2O ⇌ DL-Glyceryl 1-phosphate | cytosol | - | WP_000073548.1 or WP_000858944.1 | -
Glycerophosphodiester Phosphodiesterase (Glycerophosphocholine) | sn-Glycero-3-phosphocholine + H2O → Choline + Glycerol 3-phosphate + H+ | cytosol | 3.1.4.2, 3.1.4.46 | SEEPO729_RS01410 or SEEPO729_RS07375 or (WP_000073548.1 or WP_000858944.1) | -
Choline dehydrogenase (NADP) | Choline + NADP+ ⇌ betaine aldehyde + H+ + NADPH | cytosol | - | SEEPO729_RS10160 or SEEPO729_RS19545 or WP_000864934.1 or SEEPO729_RS11205 | -
Phosphatidylcholine:Sterol O-Acyltransferase | cholesterol + Phosphatidylcholine → lysophosphatidylcholine + cholesterol ester | cytosol | 2.3.1.43 | WP_000118947.1 or SEEPO729_RS14750 | -
Lysolecithin 2,3-acylmutase | 2-Acyl-Sn-Glycero-3-Phosphocholine ⇌ lysophosphatidylcholine | cytosol | - | SEEPO729_RS02695 or WP_000071171.1 | -
anteisoheptadecanoyl-Diacylglycerol kinase | 1,2-Dianteisoheptadecanoyl-sn-glycerol + ATP → ADP + H+ + 1,2-dianteisoheptadecanoyl-sn-glycerol 3-phosphate (14-methyl-hexadecanoyl, anteiso-C17) | cytosol | 2.7.1.107 | WP_000002900.1 or SEEPO729_RS20905 | -
anteisopentadecanoyl-Diacylglycerol kinase | 1,2-Dianteisopentadecanoyl-sn-glycerol + ATP → ADP + H+ + 1,2-dianteisopentadecanoyl-sn-glycerol 3-phosphate (12-methyl-tetradecanoyl, anteiso-C15) | cytosol | 2.7.1.107 | SEEPO729_RS20905 or WP_000002900.1 | -
isoheptadecanoyl-Diacylglycerol kinase | 1,2-Diisoheptadecanoyl-sn-glycerol + ATP → ADP + H+ + 1,2-diisoheptadecanoyl-sn-glycerol 3-phosphate (15-methyl-hexadecanoyl, iso-C17) | cytosol | 2.7.1.107 | SEEPO729_RS20905 or WP_000002900.1 | -
isohexadecanoyl-Diacylglycerol kinase | 1,2-Diisohexadecanoyl-sn-glycerol + ATP → ADP + H+ + 1,2-diisohexadecanoyl-sn-glycerol 3-phosphate (14-methyl-pentadecanoyl, iso-C16) | cytosol | 2.7.1.107 | SEEPO729_RS20905 or WP_000002900.1 | -
isopentadecanoyl-Diacylglycerol kinase | 1,2-Diisopentadecanoyl-sn-glycerol + ATP → ADP + H+ + 1,2-diisopentadecanoyl-sn-glycerol 3-phosphate (13-methyl-tetradecanoyl, iso-C15) | cytosol | 2.7.1.107 | SEEPO729_RS20905 or WP_000002900.1 | -
isotetradecanoyl-Diacylglycerol kinase | 1,2-Diisotetradecanoyl-sn-glycerol + ATP → ADP + H+ + 1,2-diisotetradecanoyl-sn-glycerol 3-phosphate (12-methyl-tridecanoyl, iso-C14) | cytosol | 2.7.1.107 | SEEPO729_RS20905 or WP_000002900.1 | -
Lysophospholipase L1 (2-acylglycerophosphoethanolamine, n-C12:0) | 1-Acyl-sn-glycero-3-phosphoethanolamine (n-C12:0) + H2O → laurate + sn-Glycero-3-phosphoethanolamine + H+ | cytosol | 3.1.1.5 | WP_000487685.1 or SEEPO729_RS22190 | -
Glycerophosphodiester phosphodiesterase (Glycerophosphoethanolamine) | sn-Glycero-3-phosphoethanolamine + H2O → Ethanolamine + Glycerol 3-phosphate + H+ | cytosol | 3.1.4.46 | SEEPO729_RS01410 or SEEPO729_RS07375 or (WP_000858944.1 or WP_000073548.1) | -
Lysophospholipase L1 (2-acylglycerophosphoethanolamine, n-C14:0) | 1-Acyl-sn-glycero-3-phosphoethanolamine (n-C14:0) + H2O → sn-Glycero-3-phosphoethanolamine + H+ + tetradecanoate (n-C14:0) | cytosol | 3.1.1.5 | WP_000487685.1 or SEEPO729_RS22190 | -
Lysophospholipase L1 (2-acylglycerophosphoethanolamine, n-C14:1) | 1-Acyl-sn-glycero-3-phosphoethanolamine (n-C14:1) + H2O → sn-Glycero-3-phosphoethanolamine + H+ + tetradecenoate (n-C14:1) | cytosol | 3.1.1.5 | WP_000487685.1 or SEEPO729_RS22190 | -
Lysophospholipase L1 (2-acylglycerophosphoethanolamine, n-C16:0) | 1-Acyl-sn-glycero-3-phosphoethanolamine (n-C16:0) + H2O → sn-Glycero-3-phosphoethanolamine + H+ + Hexadecanoate (n-C16:0) | cytosol | 3.1.1.5 | WP_000487685.1 or SEEPO729_RS22190 | -
Lysophospholipase L1 (2-acylglycerophosphoethanolamine, n-C16:1) | 1-Acyl-sn-glycero-3-phosphoethanolamine (n-C16:1) + H2O → sn-Glycero-3-phosphoethanolamine + H+ + Hexadecenoate (n-C16:1) | cytosol | 3.1.1.5 | WP_000487685.1 or SEEPO729_RS22190 | -
Lysophospholipase L1 (2-acylglycerophosphoethanolamine, n-C18:0) | 1-Acyl-sn-glycero-3-phosphoethanolamine (n-C18:0) + H2O → sn-Glycero-3-phosphoethanolamine + H+ + octadecanoate (n-C18:0) | cytosol | 3.1.1.5 | WP_000487685.1 or SEEPO729_RS22190 | -
Lysophospholipase L1 (2-acylglycerophosphoethanolamine, n-C18:1) | 1-Acyl-sn-glycero-3-phosphoethanolamine (n-C18:1) + H2O → sn-Glycero-3-phosphoethanolamine + H+ + octadecenoate (n-C18:1) | cytosol | 3.1.1.5 | WP_000487685.1 or SEEPO729_RS22190 | -
Lysophospholipase L1 (2-acylglycerophosphoglycerol, n-C12:0) | 1-Acyl-sn-glycero-3-phosphoglycerol (n-C12:0) + H2O → laurate + Glycerophosphoglycerol + H+ | cytosol | 3.1.1.5 | WP_000487685.1 or SEEPO729_RS22190 | -
Glycerophosphodiester phosphodiesterase (Glycerophosphoglycerol) | Glycerophosphoglycerol + H2O → Glycerol 3-phosphate + Glycerol + H+ | cytosol | 3.1.4.46 | SEEPO729_RS01410 or SEEPO729_RS07375 | -
Lysophospholipase L1 (2-acylglycerophosphoglycerol, n-C14:0) | 1-Acyl-sn-glycero-3-phosphoglycerol (n-C14:0) + H2O → Glycerophosphoglycerol + H+ + tetradecanoate (n-C14:0) | cytosol | 3.1.1.5 | WP_000487685.1 or SEEPO729_RS22190 | -
Lysophospholipase L1 (2-acylglycerophosphoglycerol, n-C14:1) | 1-Acyl-sn-glycero-3-phosphoglycerol (n-C14:1) + H2O → Glycerophosphoglycerol + H+ + tetradecenoate (n-C14:1) | cytosol | 3.1.1.5 | WP_000487685.1 or SEEPO729_RS22190 | -
Lysophospholipase L1 (2-acylglycerophosphoglycerol, n-C16:0) | 1-Acyl-sn-glycero-3-phosphoglycerol (n-C16:0) + H2O → Glycerophosphoglycerol + H+ + Hexadecanoate (n-C16:0) | cytosol | 3.1.1.5 | WP_000487685.1 or SEEPO729_RS22190 | -
Lysophospholipase L1 (2-acylglycerophosphoglycerol, n-C16:1) | 1-Acyl-sn-glycero-3-phosphoglycerol (n-C16:1) + H2O → Glycerophosphoglycerol + H+ + Hexadecenoate (n-C16:1) | cytosol | 3.1.1.5 | WP_000487685.1 or SEEPO729_RS22190 | -
Lysophospholipase L1 (2-acylglycerophosphoglycerol, n-C18:0) | 1-Acyl-sn-glycero-3-phosphoglycerol (n-C18:0) + H2O → Glycerophosphoglycerol + H+ + octadecanoate (n-C18:0) | cytosol | 3.1.1.5 | WP_000487685.1 or SEEPO729_RS22190 | -
Lysophospholipase L1 (2-acylglycerophosphoglycerol, n-C18:1) | 1-Acyl-sn-glycero-3-phosphoglycerol (n-C18:1) + H2O → Glycerophosphoglycerol + H+ + octadecenoate (n-C18:1) | cytosol | 3.1.1.5 | WP_000487685.1 or SEEPO729_RS22190 | -
Lysophospholipase L2 (2-acylglycerophosphotidate, n-C12:0) | 2-dodecanoyl-sn-glycerol 3-phosphate + H2O → laurate + Glycerol 3-phosphate + 2 H+ | cytosol | 3.1.1.5 | WP_000487685.1 or SEEPO729_RS22190 | -
Lysophospholipase L2 (2-acylglycerophosphotidate, n-C14:0) | 2-tetradecanoyl-sn-glycerol 3-phosphate + H2O → Glycerol 3-phosphate + 2 H+ + tetradecanoate (n-C14:0) | cytosol | 3.1.1.5 | WP_000487685.1 or SEEPO729_RS22190 | -
Lysophospholipase L2 (2-acylglycerophosphotidate, n-C14:1) | 2-tetradec-7-enoyl-sn-glycerol 3-phosphate + H2O → Glycerol 3-phosphate + 2 H+ + tetradecenoate (n-C14:1) | cytosol | 3.1.1.5 | WP_000487685.1 or SEEPO729_RS22190 | -
Lysophospholipase L2 (2-acylglycerophosphotidate, n-C16:0) | 2-hexadecanoyl-sn-glycerol 3-phosphate + H2O → Glycerol 3-phosphate + 2 H+ + Hexadecanoate (n-C16:0) | cytosol | 3.1.1.5 | WP_000487685.1 or SEEPO729_RS22190 | -
Lysophospholipase L2 (2-acylglycerophosphotidate, n-C16:1) | 2-hexadec-9-enoyl-sn-glycerol 3-phosphate + H2O → Glycerol 3-phosphate + 2 H+ + Hexadecenoate (n-C16:1) | cytosol | 3.1.1.5 | WP_000487685.1 or SEEPO729_RS22190 | -
Lysophospholipase L2 (2-acylglycerophosphotidate, n-C18:0) | 2-octadecanoyl-sn-glycerol 3-phosphate + H2O → Glycerol 3-phosphate + 2 H+ + octadecanoate (n-C18:0) | cytosol | 3.1.1.5 | WP_000487685.1 or SEEPO729_RS22190 | -
Lysophospholipase L2 (2-acylglycerophosphotidate, n-C18:1) | 2-octadec-11-enoyl-sn-glycerol 3-phosphate + H2O → Glycerol 3-phosphate + 2 H+ + octadecenoate (n-C18:1) | cytosol | 3.1.1.5 | WP_000487685.1 or SEEPO729_RS22190 | -
Lysophospholipase L2 (2-acylglycerophosphoethanolamine, n-C12:0) | 2-Acyl-sn-glycero-3-phosphoethanolamine (n-C12:0) + H2O → laurate + sn-Glycero-3-phosphoethanolamine + H+ | cytosol | 3.1.1.5 | WP_000487685.1 or SEEPO729_RS22190 | -
Lysophospholipase L2 (2-acylglycerophosphoethanolamine, n-C14:0) | 2-Acyl-sn-glycero-3-phosphoethanolamine (n-C14:0) + H2O → sn-Glycero-3-phosphoethanolamine + H+ + tetradecanoate (n-C14:0) | cytosol | 3.1.1.5 | WP_000487685.1 or SEEPO729_RS22190 | -
Lysophospholipase L2 (2-acylglycerophosphoethanolamine, n-C14:1) | 2-Acyl-sn-glycero-3-phosphoethanolamine (n-C14:1) + H2O → sn-Glycero-3-phosphoethanolamine + H+ + tetradecenoate (n-C14:1) | cytosol | 3.1.1.5 | WP_000487685.1 or SEEPO729_RS22190 | -
Lysophospholipase L2 (2-acylglycerophosphoethanolamine, n-C16:0) | 2-Acyl-sn-glycero-3-phosphoethanolamine (n-C16:0) + H2O → sn-Glycero-3-phosphoethanolamine + H+ + Hexadecanoate (n-C16:0) | cytosol | 3.1.1.5 | WP_000487685.1 or SEEPO729_RS22190 | -
Lysophospholipase L2 (2-acylglycerophosphoethanolamine, n-C16:1) | 2-Acyl-sn-glycero-3-phosphoethanolamine (n-C16:1) + H2O → sn-Glycero-3-phosphoethanolamine + H+ + Hexadecenoate (n-C16:1) | cytosol | 3.1.1.5 | WP_000487685.1 or SEEPO729_RS22190 | -
Lysophospholipase L2 (2-acylglycerophosphoethanolamine, n-C18:0) | 2-Acyl-sn-glycero-3-phosphoethanolamine (n-C18:0) + H2O → sn-Glycero-3-phosphoethanolamine + H+ + octadecanoate (n-C18:0) | cytosol | 3.1.1.5 | WP_000487685.1 or SEEPO729_RS22190 | -
Lysophospholipase L2 (2-acylglycerophosphoethanolamine, n-C18:1) | 2-Acyl-sn-glycero-3-phosphoethanolamine (n-C18:1) + H2O → sn-Glycero-3-phosphoethanolamine + H+ + octadecenoate (n-C18:1) | cytosol | 3.1.1.5 | WP_000487685.1 or SEEPO729_RS22190 | -
Lysophospholipase L2 (2-acylglycerophosphoglycerol, n-C12:0) | 2-Acyl-sn-glycero-3-phosphoglycerol (n-C12:0) + H2O → laurate + Glycerophosphoglycerol + H+ | cytosol | 3.1.1.5 | WP_000487685.1 or SEEPO729_RS22190 | -
Lysophospholipase L2 (2-acylglycerophosphoglycerol, n-C14:0) | 2-Acyl-sn-glycero-3-phosphoglycerol (n-C14:0) + H2O → Glycerophosphoglycerol + H+ + tetradecanoate (n-C14:0) | cytosol | 3.1.1.5 | WP_000487685.1 or SEEPO729_RS22190 | -
Lysophospholipase L2 (2-acylglycerophosphoglycerol, n-C14:1) | 2-Acyl-sn-glycero-3-phosphoglycerol (n-C14:1) + H2O → Glycerophosphoglycerol + H+ + tetradecenoate (n-C14:1) | cytosol | 3.1.1.5 | WP_000487685.1 or SEEPO729_RS22190 | -
Lysophospholipase L2 (2-acylglycerophosphoglycerol, n-C16:0) | 2-Acyl-sn-glycero-3-phosphoglycerol (n-C16:0) + H2O → Glycerophosphoglycerol + H+ + Hexadecanoate (n-C16:0) | cytosol | 3.1.1.5 | WP_000487685.1 or SEEPO729_RS22190 | -
Lysophospholipase L2 (2-acylglycerophosphoglycerol, n-C16:1) | 2-Acyl-sn-glycero-3-phosphoglycerol (n-C16:1) + H2O → Glycerophosphoglycerol + H+ + Hexadecenoate (n-C16:1) | cytosol | 3.1.1.5 | WP_000487685.1 or SEEPO729_RS22190 | -
Lysophospholipase L2 (2-acylglycerophosphoglycerol, n-C18:0) | 2-Acyl-sn-glycero-3-phosphoglycerol (n-C18:0) + H2O → Glycerophosphoglycerol + H+ + octadecanoate (n-C18:0) | cytosol | 3.1.1.5 | WP_000487685.1 or SEEPO729_RS22190 | -
Lysophospholipase L2 (2-acylglycerophosphoglycerol, n-C18:1) | 2-Acyl-sn-glycero-3-phosphoglycerol (n-C18:1) + H2O → Glycerophosphoglycerol + H+ + octadecenoate (n-C18:1) | cytosol | 3.1.1.5 | WP_000487685.1 or SEEPO729_RS22190 | -
Serine-phosphoethanolamine ethanolaminephosphohydrolase | H2O + Serine phosphoethanolamine ⇌ O-phosphonatoethanaminium(1-) + H+ + L-serine | cytosol | - | SEEPO729_RS03275 | -
Phosphoethanolamine Cytidyltransferase | CTP + O-phosphonatoethanaminium(1-) + H+ → CDP-ethanolamine(1-) + Diphosphate | cytosol | 2.7.7.14 | SEEPO729_RS15580 | -
Alkyl Acylglycerol Phosphoethanolamine Transferase | 1-alkyl 2-acylglycerol + CDP-ethanolamine(1-) + H+ → 1-alkyl 2-acylglycerol 3-phosphoethanolamine + CMP + H2O | cytosol | - | SEEPO729_RS18285 or WP_000964138.1 | -
S-Adenosyl-L-Methionine:Ethanolamine-Phosphate N-Methyltransferase | S-Adenosyl-L-methionine + O-phosphonatoethanaminium(1-) ⇌ N-methylethanolaminium phosphate(1-) + S-Adenosyl-L-homocysteine + H+ | cytosol | 2.1.1.103 | WP_000138960.1 | -
CTP:N-methylethanolamine-phosphate cytidylyltransferase | N-methylethanolaminium phosphate(1-) + CTP + H+ ⇌ CDP-N-methylethanolamine + Diphosphate | cytosol | - | SEEPO729_RS04650 or WP_000741644.1 | -

Subsystem: Glycerophospholipid metabolism